# Biosynthesis of secondary metabolites - Thermosediminibacter oceani (part 1 of 2)
KEGG pathway toc01110
Organism: Thermosediminibacter oceani (Prokaryotes > Bacteria > Clostridia > Thermosediminibacter)
Projected from a reference pathway through KEGG orthologs, so not all of it need apply to this organism.
Class: Pathway map

Lysine biosynthesis, DAP aminotransferase pathway, aspartate => lysine (module M00527, complete in this genome)
1. L-Aspartate <=> 4-Phospho-L-aspartate. ATP + L-Aspartate <=> ADP + 4-Phospho-L-aspartate (R00480, EC 2.7.2.4). Catalysed by aspartate kinase: Toce_0625.
2. 4-Phospho-L-aspartate <=> L-Aspartate 4-semialdehyde. L-Aspartate 4-semialdehyde + Orthophosphate + NADP+ <=> 4-Phospho-L-aspartate + NADPH + H+ (R02291, EC 1.2.1.11). Catalysed by aspartate-semialdehyde dehydrogenase: Toce_0624.
3. L-Aspartate 4-semialdehyde <=> (2S,4S)-4-Hydroxy-2,3,4,5-tetrahydrodipicolinate. L-Aspartate 4-semialdehyde + Pyruvate <=> (2S,4S)-4-Hydroxy-2,3,4,5-tetrahydrodipicolinate + H2O (R10147, EC 4.3.3.7). Catalysed by 4-hydroxy-tetrahydrodipicolinate synthase: Toce_0017.
4. (2S,4S)-4-Hydroxy-2,3,4,5-tetrahydrodipicolinate <=> 2,3,4,5-Tetrahydrodipicolinate. 2,3,4,5-Tetrahydrodipicolinate + NAD+ + H2O <=> (2S,4S)-4-Hydroxy-2,3,4,5-tetrahydrodipicolinate + NADH + H+ (R04198, EC 1.17.1.8). Catalysed by 4-hydroxy-tetrahydrodipicolinate reductase: Toce_0889. Alternatively: 2,3,4,5-Tetrahydrodipicolinate + NADP+ + H2O <=> (2S,4S)-4-Hydroxy-2,3,4,5-tetrahydrodipicolinate + NADPH + H+ (R04199, EC 1.17.1.8). Catalysed by 4-hydroxy-tetrahydrodipicolinate reductase: Toce_0889.
5. 2,3,4,5-Tetrahydrodipicolinate <=> LL-2,6-Diaminoheptanedioate. LL-2,6-Diaminoheptanedioate + 2-Oxoglutarate <=> 2,3,4,5-Tetrahydrodipicolinate + L-Glutamate + H2O (R07613, EC 2.6.1.83). Catalysed by LL-diaminopimelate aminotransferase: Toce_1019.
6. LL-2,6-Diaminoheptanedioate <=> meso-2,6-Diaminoheptanedioate (R02735, EC 5.1.1.7). Catalysed by diaminopimelate epimerase: Toce_1018.
7. meso-2,6-Diaminoheptanedioate <=> L-Lysine. meso-2,6-Diaminoheptanedioate <=> L-Lysine + CO2 (R00451, EC 4.1.1.20). Catalysed by diaminopimelate decarboxylase: Toce_1137.

C10-C20 isoprenoid biosynthesis, bacteria (module M00364, complete in this genome)
1. Dimethylallyl diphosphate + Isopentenyl diphosphate <=> Geranyl diphosphate. Dimethylallyl diphosphate + Isopentenyl diphosphate <=> Diphosphate + Geranyl diphosphate (R01658, EC 2.5.1.1). Catalysed by geranylgeranyl diphosphate synthase, type II: Toce_1308.
2. Geranyl diphosphate + Isopentenyl diphosphate <=> trans,trans-Farnesyl diphosphate. Geranyl diphosphate + Isopentenyl diphosphate <=> Diphosphate + trans,trans-Farnesyl diphosphate (R02003, EC 2.5.1.10). Catalysed by geranylgeranyl diphosphate synthase, type II: Toce_1308.
3. trans,trans-Farnesyl diphosphate + Isopentenyl diphosphate <=> Geranylgeranyl diphosphate. trans,trans-Farnesyl diphosphate + Isopentenyl diphosphate <=> Diphosphate + Geranylgeranyl diphosphate (R02061, EC 2.5.1.29). Catalysed by geranylgeranyl diphosphate synthase, type II: Toce_1308.

Cysteine biosynthesis, serine => cysteine (module M00021, complete in this genome)
1. L-Serine <=> O-Acetyl-L-serine. L-Serine + Acetyl-CoA <=> O-Acetyl-L-serine + CoA (R00586, EC 2.3.1.30). Catalysed by serine O-acetyltransferase: Toce_2115.
2. O-Acetyl-L-serine + Hydrogen sulfide <=> L-Cysteine. O-Acetyl-L-serine + Hydrogen sulfide <=> L-Cysteine + Acetate (R00897, EC 2.5.1.47). Catalysed by cysteine synthase: Toce_0711, Toce_0731.

Riboflavin biosynthesis, plants and bacteria, GTP => riboflavin/FMN/FAD (module M00125, partly present)
1. GTP <=> 2,5-Diamino-6-(5-phospho-D-ribosylamino)pyrimidin-4(3H)-one. GTP + 4 H2O <=> Formate + 2,5-Diamino-6-(5-phospho-D-ribosylamino)pyrimidin-4(3H)-one + 2 Orthophosphate (R00425, EC 3.5.4.25). Catalysed by 3,4-dihydroxy 2-butanone 4-phosphate synthase / GTP cyclohydrolase II: Toce_1693.
2. 2,5-Diamino-6-(5-phospho-D-ribosylamino)pyrimidin-4(3H)-one <=> 5-Amino-6-(5'-phosphoribosylamino)uracil. 2,5-Diamino-6-(5-phospho-D-ribosylamino)pyrimidin-4(3H)-one + H2O <=> 5-Amino-6-(5'-phosphoribosylamino)uracil + Ammonia (R03459, EC 3.5.4.26). Catalysed by diaminohydroxyphosphoribosylaminopyrimidine deaminase / 5-amino-6-(5-phosphoribosylamino)uracil reductase: Toce_1695.
3. 5-Amino-6-(5'-phosphoribosylamino)uracil <=> 5-Amino-6-(5'-phospho-D-ribitylamino)uracil. 5-Amino-6-(5'-phospho-D-ribitylamino)uracil + NADP+ <=> 5-Amino-6-(5'-phosphoribosylamino)uracil + NADPH + H+ (R03458, EC 1.1.1.193). Catalysed by diaminohydroxyphosphoribosylaminopyrimidine deaminase / 5-amino-6-(5-phosphoribosylamino)uracil reductase: Toce_1695.
4. 5-Amino-6-(5'-phospho-D-ribitylamino)uracil <=> 5-Amino-6-(1-D-ribitylamino)uracil. Reaction R07280. No gene is listed for this step.
5. New starting compound: D-Ribulose 5-phosphate <=> L-3,4-Dihydroxybutan-2-one 4-phosphate. D-Ribulose 5-phosphate <=> L-3,4-Dihydroxybutan-2-one 4-phosphate + Formate (R07281, EC 4.1.99.12). Catalysed by 3,4-dihydroxy 2-butanone 4-phosphate synthase / GTP cyclohydrolase II: Toce_1693.
6. 5-Amino-6-(1-D-ribitylamino)uracil + L-3,4-Dihydroxybutan-2-one 4-phosphate <=> 6,7-Dimethyl-8-(D-ribityl)lumazine. 5-Amino-6-(1-D-ribitylamino)uracil + L-3,4-Dihydroxybutan-2-one 4-phosphate <=> 6,7-Dimethyl-8-(D-ribityl)lumazine + 2 H2O + Orthophosphate (R04457, EC 2.5.1.78). Catalysed by 6,7-dimethyl-8-ribityllumazine synthase: Toce_1692.
7. 6,7-Dimethyl-8-(D-ribityl)lumazine <=> Riboflavin. 2 6,7-Dimethyl-8-(D-ribityl)lumazine <=> Riboflavin + 5-Amino-6-(1-D-ribitylamino)uracil (R00066, EC 2.5.1.9). Catalysed by riboflavin synthase: Toce_1694.
8. Riboflavin <=> FMN. ATP + Riboflavin <=> ADP + FMN (R00549, EC 2.7.1.26). Catalysed by riboflavin kinase / FMN adenylyltransferase: Toce_1233.
9. FMN <=> FAD. ATP + FMN <=> Diphosphate + FAD (R00161, EC 2.7.7.2). Catalysed by riboflavin kinase / FMN adenylyltransferase: Toce_1233.

C5 isoprenoid biosynthesis, non-mevalonate pathway (module M00096, partly present)
1. D-Glyceraldehyde 3-phosphate + Pyruvate <=> 1-Deoxy-D-xylulose 5-phosphate. Reaction R05636. No gene is listed for this step.
2. 1-Deoxy-D-xylulose 5-phosphate <=> 2-C-Methyl-D-erythritol 4-phosphate. Reaction R05688. No gene is listed for this step.
3. 2-C-Methyl-D-erythritol 4-phosphate <=> 4-(Cytidine 5'-diphospho)-2-C-methyl-D-erythritol. 2-C-Methyl-D-erythritol 4-phosphate + CTP <=> 4-(Cytidine 5'-diphospho)-2-C-methyl-D-erythritol + Diphosphate (R05633, EC 2.7.7.60). Catalysed by 2-C-methyl-D-erythritol 4-phosphate cytidylyltransferase: Toce_2118.
4. 4-(Cytidine 5'-diphospho)-2-C-methyl-D-erythritol <=> 2-Phospho-4-(cytidine 5'-diphospho)-2-C-methyl-D-erythritol. 4-(Cytidine 5'-diphospho)-2-C-methyl-D-erythritol + ATP <=> 2-Phospho-4-(cytidine 5'-diphospho)-2-C-methyl-D-erythritol + ADP (R05634, EC 2.7.1.148). Catalysed by 4-diphosphocytidyl-2-C-methyl-D-erythritol kinase: Toce_0043.
5. 2-Phospho-4-(cytidine 5'-diphospho)-2-C-methyl-D-erythritol <=> 2-C-Methyl-D-erythritol 2,4-cyclodiphosphate. 2-Phospho-4-(cytidine 5'-diphospho)-2-C-methyl-D-erythritol <=> 2-C-Methyl-D-erythritol 2,4-cyclodiphosphate + CMP (R05637, EC 4.6.1.12). Catalysed by 2-C-methyl-D-erythritol 2,4-cyclodiphosphate synthase: Toce_2117.
6. 2-C-Methyl-D-erythritol 2,4-cyclodiphosphate <=> 1-Hydroxy-2-methyl-2-butenyl 4-diphosphate. 2-C-Methyl-D-erythritol 2,4-cyclodiphosphate + 2 Reduced ferredoxin <=> 1-Hydroxy-2-methyl-2-butenyl 4-diphosphate + H2O + 2 Oxidized ferredoxin (R08689, EC 1.17.7.1). Catalysed by (E)-4-hydroxy-3-methylbut-2-enyl-diphosphate synthase: Toce_1249. Alternatively: 1-Hydroxy-2-methyl-2-butenyl 4-diphosphate + H2O + Oxidized flavodoxin <=> 2-C-Methyl-D-erythritol 2,4-cyclodiphosphate + Reduced flavodoxin (R10859, EC 1.17.7.3). Catalysed by (E)-4-hydroxy-3-methylbut-2-enyl-diphosphate synthase: Toce_1249.
7. 1-Hydroxy-2-methyl-2-butenyl 4-diphosphate <=> Isopentenyl diphosphate. 1-Hydroxy-2-methyl-2-butenyl 4-diphosphate + 2 Reduced ferredoxin + 2 H+ <=> Isopentenyl diphosphate + 2 Oxidized ferredoxin + H2O (R05884, EC 1.17.7.4). Catalysed by 4-hydroxy-3-methylbut-2-en-1-yl diphosphate reductase: Toce_1156.
8. Isopentenyl diphosphate <=> Dimethylallyl diphosphate (R01123, EC 5.3.3.2). Catalysed by isopentenyl-diphosphate Delta-isomerase: Toce_1157.

Heme biosynthesis, plants and bacteria, glutamate => heme (module M00121, partly present)
1. L-Glutamate <=> L-Glutamyl-tRNA(Glu). Reaction R05578. No gene is listed for this step.
2. L-Glutamyl-tRNA(Glu) <=> (S)-4-Amino-5-oxopentanoate. L-Glutamyl-tRNA(Glu) + NADPH + H+ <=> (S)-4-Amino-5-oxopentanoate + tRNA(Glu) + NADP+ (R04109, EC 1.2.1.70). Catalysed by glutamyl-tRNA reductase: Toce_0319.
3. (S)-4-Amino-5-oxopentanoate <=> 5-Aminolevulinate. 5-Aminolevulinate <=> (S)-4-Amino-5-oxopentanoate (R02272, EC 5.4.3.8). Catalysed by glutamate-1-semialdehyde 2,1-aminomutase: Toce_0323.
4. 5-Aminolevulinate <=> Porphobilinogen. 2 5-Aminolevulinate <=> Porphobilinogen + 2 H2O (R00036, EC 4.2.1.24). Catalysed by porphobilinogen synthase: Toce_0322.
5. Porphobilinogen <=> Hydroxymethylbilane. 4 Porphobilinogen + H2O <=> Hydroxymethylbilane + 4 Ammonia (R00084, EC 2.5.1.61). Catalysed by hydroxymethylbilane synthase: Toce_0320.
6. Hydroxymethylbilane <=> Uroporphyrinogen III. Hydroxymethylbilane <=> Uroporphyrinogen III + H2O (R03165, EC 4.2.1.75). Catalysed by uroporphyrinogen III methyltransferase / synthase: Toce_0321.
7. Uroporphyrinogen III <=> Coproporphyrinogen III. Uroporphyrinogen III <=> Coproporphyrinogen III + 4 CO2 (R03197, EC 4.1.1.37). Catalysed by uroporphyrinogen decarboxylase: Toce_0708, Toce_0710.
8. Coproporphyrinogen III <=> Protoporphyrinogen IX. Reaction R03220 or R06895. No gene is listed for this step.
9. Protoporphyrinogen IX => Protoporphyrin. Reaction R03222 or R09489 or R12605. No gene is listed for this step.
10. Protoporphyrin <=> Heme. Reaction R00310. No gene is listed for this step.

Shikimate pathway, phosphoenolpyruvate + erythrose-4P => chorismate (module M00022, partly present)
1. Phosphoenolpyruvate + D-Erythrose 4-phosphate <=> 2-Dehydro-3-deoxy-D-arabino-heptonate 7-phosphate. Phosphoenolpyruvate + D-Erythrose 4-phosphate + H2O <=> 2-Dehydro-3-deoxy-D-arabino-heptonate 7-phosphate + Orthophosphate (R01826, EC 2.5.1.54). Catalysed by 3-deoxy-7-phosphoheptulonate synthase: Toce_0621.
2. 2-Dehydro-3-deoxy-D-arabino-heptonate 7-phosphate <=> 3-Dehydroquinate. 2-Dehydro-3-deoxy-D-arabino-heptonate 7-phosphate <=> 3-Dehydroquinate + Orthophosphate (R03083, EC 4.2.3.4). Catalysed by 3-dehydroquinate synthase: Toce_0359.
3. 3-Dehydroquinate <=> 3-Dehydroshikimate. 3-Dehydroquinate <=> 3-Dehydroshikimate + H2O (R03084, EC 4.2.1.10). Catalysed by 3-dehydroquinate dehydratase II: Toce_1326.
4. 3-Dehydroshikimate <=> Shikimate. Reaction R02413. No gene is listed for this step.
5. Shikimate <=> Shikimate 3-phosphate. Reaction R02412. No gene is listed for this step.
6. Shikimate 3-phosphate <=> 5-O-(1-Carboxyvinyl)-3-phosphoshikimate. Reaction R03460. No gene is listed for this step.
7. 5-O-(1-Carboxyvinyl)-3-phosphoshikimate <=> Chorismate. 5-O-(1-Carboxyvinyl)-3-phosphoshikimate <=> Chorismate + Orthophosphate (R01714, EC 4.2.3.5). Catalysed by chorismate synthase: Toce_0358.

Ornithine-ammonia cycle (module M00978, partly present)
1. Ammonia <=> L-Glutamine. ATP + L-Glutamate + Ammonia <=> ADP + Orthophosphate + L-Glutamine (R00253, EC 6.3.1.2). Catalysed by glutamine synthetase: Toce_2208.
2. L-Glutamine <=> Carbamoyl phosphate. Reaction R00575. No gene is listed for this step.
3. Carbamoyl phosphate <=> L-Citrulline. Reaction R01398. No gene is listed for this step.
4. L-Citrulline <=> N-(L-Arginino)succinate. ATP + L-Citrulline + L-Aspartate <=> AMP + Diphosphate + N-(L-Arginino)succinate (R01954, EC 6.3.4.5). Catalysed by argininosuccinate synthase: Toce_0156.
5. N-(L-Arginino)succinate <=> L-Arginine. N-(L-Arginino)succinate <=> Fumarate + L-Arginine (R01086, EC 4.3.2.1). Catalysed by argininosuccinate lyase: Toce_0157.
6. L-Arginine <=> CO2 + Ammonia. Reaction R13308. No gene is listed for this step.

Further reactions
  trans-Anhydromevalonate 5-phosphate <=> Isopentenyl phosphate. trans-Anhydromevalonate 5-phosphate <=> Isopentenyl phosphate + CO2 (R12895, EC 4.1.1.126). Catalysed by flavin prenyltransferase: Toce_1347.
  3-Methyl-2-oxobutanoic acid <=> L-Valine. L-Valine + 2-Oxoglutarate <=> 3-Methyl-2-oxobutanoic acid + L-Glutamate (R01214, EC 2.6.1.42). Catalysed by branched-chain amino acid aminotransferase: Toce_0873.
  (S)-3-Methyl-2-oxopentanoic acid <=> L-Isoleucine. L-Isoleucine + 2-Oxoglutarate <=> (S)-3-Methyl-2-oxopentanoic acid + L-Glutamate (R02199, EC 2.6.1.42). Catalysed by branched-chain amino acid aminotransferase: Toce_0873.
  3-(Imidazol-4-yl)-2-oxopropyl phosphate <=> L-Histidinol phosphate. L-Histidinol phosphate + 2-Oxoglutarate <=> 3-(Imidazol-4-yl)-2-oxopropyl phosphate + L-Glutamate (R03243, EC 2.6.1.9). Catalysed by histidinol-phosphate aminotransferase: Toce_1416.
  L-Histidinol phosphate <=> L-Histidinol. L-Histidinol phosphate + H2O <=> L-Histidinol + Orthophosphate (R03013, EC 3.1.3.15). Catalysed by histidinol-phosphatase (PHP family): Toce_1555.
  Glycine <=> L-Serine. 5,10-Methylenetetrahydrofolate + Glycine + H2O <=> Tetrahydrofolate + L-Serine (R00945, EC 2.1.2.1). Catalysed by glycine hydroxymethyltransferase: Toce_2065.
  Glycine <=> Ammonia. Glycine + Tetrahydrofolate + NAD+ <=> 5,10-Methylenetetrahydrofolate + Ammonia + CO2 + NADH + H+ (R01221, EC 1.4.1.27). Catalysed by dihydrolipoyl dehydrogenase: Toce_0808, Toce_1429, Toce_2027; glycine cleavage system H protein: Toce_0814.
  1,4-Dihydroxy-2-naphthoate + all-trans-Polyprenyl diphosphate <=> Demethylmenaquinol. all-trans-Polyprenyl diphosphate + 1,4-Dihydroxy-2-naphthoate <=> Demethylmenaquinol + Diphosphate + CO2 (R10757, EC 2.5.1.74). Catalysed by 1,4-dihydroxy-2-naphthoate polyprenyltransferase: Toce_1551, Toce_1728.
  4-Hydroxybenzoate + all-trans-Polyprenyl diphosphate <=> 4-Hydroxy-3-polyprenylbenzoate. all-trans-Polyprenyl diphosphate + 4-Hydroxybenzoate <=> 4-Hydroxy-3-polyprenylbenzoate + Diphosphate (R05000, EC 2.5.1.39). Catalysed by 4-hydroxybenzoate polyprenyltransferase: Toce_1348.
  4-Hydroxy-3-polyprenylbenzoate <=> 2-Polyprenylphenol. 2-Polyprenylphenol + CO2 <=> 4-Hydroxy-3-polyprenylbenzoate (R04985, EC 4.1.1.98). Catalysed by 4-hydroxy-3-polyprenylbenzoate decarboxylase: Toce_1349; flavin prenyltransferase: Toce_1347.
  D-Fructose 6-phosphate <=> D-Mannose 6-phosphate. D-Mannose 6-phosphate <=> D-Fructose 6-phosphate (R00772, EC 5.3.1.8). Catalysed by glucose/mannose-6-phosphate isomerase: Toce_0846.
  D-Mannose 6-phosphate <=> D-Mannose 1-phosphate (R01818, EC 5.4.2.8). Catalysed by phosphomannomutase / phosphoglucomutase: Toce_0825.
  D-Mannose 1-phosphate <=> GDP-mannose. GTP + D-Mannose 1-phosphate <=> Diphosphate + GDP-mannose (R00885, EC 2.7.7.13). Catalysed by mannose-1-phosphate guanylyltransferase: Toce_1798.
  Uroporphyrinogen III <=> Precorrin 2. 2 S-Adenosyl-L-methionine + Uroporphyrinogen III <=> 2 S-Adenosyl-L-homocysteine + Precorrin 2 (R03194, EC 2.1.1.107). Catalysed by uroporphyrinogen III methyltransferase / synthase: Toce_0321.
  Anthraniloyl-CoA <=> 2-Methylquinolin-4-ol. Anthraniloyl-CoA + 2 Malonyl-CoA <=> 2-Methylquinolin-4-ol + 3 CO2 + 3 CoA (R12049, EC 2.3.1.-). Catalysed by acyl carrier protein: Toce_1058.
  L-Methionine <=> S-Adenosyl-L-methionine. Orthophosphate + Diphosphate + S-Adenosyl-L-methionine <=> ATP + L-Methionine + H2O (R00177, EC 2.5.1.6). Catalysed by S-adenosylmethionine synthetase: Toce_0367.
  Phenylpyruvate <=> L-Phenylalanine. L-Phenylalanine + 2-Oxoglutarate <=> Phenylpyruvate + L-Glutamate (R00694, EC 2.6.1.1, 2.6.1.9). Catalysed by aspartate aminotransferase: Toce_1173; histidinol-phosphate aminotransferase: Toce_1416.
  L-Ornithine <=> D-Ornithine (R00672, EC 5.1.1.12). Catalysed by ornithine racemase: Toce_1491.
  trans,trans-Farnesyl diphosphate <=> di-trans,poly-cis-Undecaprenyl diphosphate. trans,trans-Farnesyl diphosphate + 8 Isopentenyl diphosphate <=> di-trans,poly-cis-Undecaprenyl diphosphate + 8 Diphosphate (R06447, EC 2.5.1.31). Catalysed by undecaprenyl diphosphate synthase: Toce_1253.
  Acyl-carrier protein + Malonyl-CoA <=> Malonyl-[acyl-carrier protein]. Malonyl-CoA + Acyl-carrier protein <=> CoA + Malonyl-[acyl-carrier protein] (R01626, EC 2.3.1.39). Catalysed by [acyl-carrier-protein] S-malonyltransferase: Toce_1056.
  Malonyl-CoA <=> Dodecanoyl-[acyl-carrier protein]. Malonyl-CoA + Acetyl-CoA <=> Dodecanoyl-[acyl-carrier protein] (R11671). Catalysed by 3-oxoacyl-[acyl-carrier protein] reductase: Toce_1057; [acyl-carrier-protein] S-malonyltransferase: Toce_1056.
  L-Aspartate <=> Oxaloacetate. L-Aspartate + 2-Oxoglutarate <=> Oxaloacetate + L-Glutamate (R00355, EC 2.6.1.1). Catalysed by aspartate aminotransferase: Toce_1173.
  Oxaloacetate <=> Phosphoenolpyruvate. ATP + Oxaloacetate <=> ADP + Phosphoenolpyruvate + CO2 (R00341, EC 4.1.1.49). Catalysed by phosphoenolpyruvate carboxykinase (ATP): Toce_0101.
  2,3-Bis-(O-geranylgeranyl)-sn-glycerol 1-phosphate <=> 2,3-Bis-(O-phytanyl)-sn-glycerol 1-phosphate. 2,3-Bis-(O-phytanyl)-sn-glycerol 1-phosphate + 8 NAD+ <=> 2,3-Bis-(O-geranylgeranyl)-sn-glycerol 1-phosphate + 8 NADH + 8 H+ (R10325, EC 1.3.1.101). Catalysed by digeranylgeranylglycerophospholipid reductase: Toce_0251.
  2,3-Bis-(O-geranylgeranyl)-sn-glycerol 1-phosphate <=> 2,3-Bis-(O-phytanyl)-sn-glycerol 1-phosphate. 2,3-Bis-(O-phytanyl)-sn-glycerol 1-phosphate + 8 NADP+ <=> 2,3-Bis-(O-geranylgeranyl)-sn-glycerol 1-phosphate + 8 NADPH + 8 H+ (R10326, EC 1.3.1.101). Catalysed by digeranylgeranylglycerophospholipid reductase: Toce_0251.
  2,3-Bis-(O-geranylgeranyl)-sn-glycerol 1-phosphate <=> 2,3-Bis-(O-phytanyl)-sn-glycerol 1-phosphate. 2,3-Bis-(O-phytanyl)-sn-glycerol 1-phosphate + Acceptor <=> 2,3-Bis-(O-geranylgeranyl)-sn-glycerol 1-phosphate + Reduced acceptor (R10331, EC 1.3.7.11). Catalysed by digeranylgeranylglycerophospholipid reductase: Toce_0251.
  Pyruvate <=> Phosphoenolpyruvate. ATP + Pyruvate <=> ADP + Phosphoenolpyruvate (R00200, EC 2.7.1.40). Catalysed by pyruvate kinase: Toce_0871.
  Pyruvate <=> Acetyl-CoA. Pyruvate + CoA + NAD+ <=> Acetyl-CoA + CO2 + NADH + H+ (R00209, EC 1.2.1.104). Catalysed by dihydrolipoyl dehydrogenase: Toce_0808, Toce_1429, Toce_2027; pyruvate dehydrogenase E2 component (dihydrolipoyllysine-residue acetyltransferase): Toce_1430, Toce_2028.
  Pyruvate <=> Acetyl-CoA. 2 Reduced ferredoxin + Acetyl-CoA + CO2 + 2 H+ <=> 2 Oxidized ferredoxin + Pyruvate + CoA (R01196, EC 1.2.7.1, 1.2.7.11). Catalysed by pyruvate ferredoxin oxidoreductase alpha subunit: Toce_2139; pyruvate ferredoxin oxidoreductase beta subunit: Toce_2138; pyruvate ferredoxin oxidoreductase delta subunit: Toce_2140; pyruvate ferredoxin oxidoreductase gamma subunit: Toce_2141; 2-oxoglutarate/2-oxoacid ferredoxin oxidoreductase subunit alpha: Toce_0834, Toce_1204; 2-oxoglutarate/2-oxoacid ferredoxin oxidoreductase subunit beta: Toce_0835, Toce_1203.
  4-Coumarate <=> 4-Hydroxystyrene. 4-Coumarate <=> 4-Hydroxystyrene + CO2 (R02952, EC 4.1.1.102). Catalysed by flavin prenyltransferase: Toce_1347.
  Dopamine <=> 3,4-Dihydroxyphenylacetaldehyde. Dopamine + H2O + Oxygen <=> 3,4-Dihydroxyphenylacetaldehyde + Ammonia + Hydrogen peroxide (R04300, EC 1.4.3.4). Catalysed by monoamine oxidase: Toce_0324.
  (S)-4-Hydroxymandelate <=> 4-Hydroxyphenylglyoxylate. (S)-4-Hydroxymandelate + Oxygen <=> 4-Hydroxyphenylglyoxylate + Hydrogen peroxide (R06633, EC 1.1.3.46). Catalysed by 4-hydroxymandelate oxidase: Toce_0633.
  L-Tyrosine <=> 3-(4-Hydroxyphenyl)pyruvate. L-Tyrosine + 2-Oxoglutarate <=> 3-(4-Hydroxyphenyl)pyruvate + L-Glutamate (R00734, EC 2.6.1.1, 2.6.1.9). Catalysed by aspartate aminotransferase: Toce_1173; histidinol-phosphate aminotransferase: Toce_1416.
